Organism: Mus musculus
Category: Metabolic

## Steps
1. NADH + Dihydroxyacetone phosphate + Hydrogen Ion => NAD + Glycerol 3-phosphate; catalyst: Glycerol-3-phosphate dehydrogenase [NAD(+)], cytoplasmic (Gpd1)
2. Tetradecanoyl-CoA + Glycerol 3-phosphate => Coenzyme A + LPA(14:0/0:0); catalyst: Glycerol-3-phosphate acyltransferase 1, mitochondrial (Gpam)
3. Transport: LPA(14:0/0:0) [Mitochondrial Outer Membrane] => LPA(14:0/0:0) [Endoplasmic Reticulum Membrane]
4. LPA(14:0/0:0) + Palmitoleyl-CoA => Coenzyme A + PA(14:0/16:1(9Z)); catalyst: 1-acyl-sn-glycerol-3-phosphate acyltransferase beta (Agpat2)
5. Water + PA(14:0/16:1(9Z)) => DG(14:0/16:1(9Z)/0:0) + Phosphate; catalyst: Phosphatidate phosphatase LPIN1 (Lpin1)
6. Nervonoyl-CoA + DG(14:0/16:1(9Z)/0:0) => Coenzyme A + TG(14:0/16:1(9Z)/24:1(15Z)); catalyst: Diacylglycerol O-acyltransferase 1 (Dgat1)

## Linked pathways
Glycolysis via Dihydroxyacetone phosphate

## Proteins
Diacylglycerol O-acyltransferase 1 (Dgat1, Q9Z2A7); Glycerol-3-phosphate acyltransferase 1, mitochondrial (Gpam, Q61586); Phosphatidate phosphatase LPIN1 (Lpin1, Q91ZP3); 1-acyl-sn-glycerol-3-phosphate acyltransferase beta (Agpat2, Q8K3K7); Glycerol-3-phosphate dehydrogenase [NAD(+)], cytoplasmic (Gpd1, P13707)

## Metabolites
Coenzyme A; DG(14:0/16:1(9Z)/0:0); Dihydroxyacetone phosphate; Glycerol 3-phosphate; Hydrogen Ion; LPA(14:0/0:0); NAD; NADH; Nervonoyl-CoA; PA(14:0/16:1(9Z)); Palmitoleyl-CoA; Phosphate; TG(14:0/16:1(9Z)/24:1(15Z)); Tetradecanoyl-CoA; Water

## Description
A triglyceride (TG, triacylglycerol, TAG, or triacylglyceride) is an ester derived from glycerol and three fatty acids. Triglycerides are the main constituents of body fat in humans and other animals, as well as vegetable fat. They are also present in the blood to enable the bidirectional transference of adipose fat and blood glucose from the liver, and are a major component of human skin oils (Wikipedia). De novo biosynthesis of triglycerides is also known as the phosphatidic acid pathway, and it is mainly associated with the liver and adipose tissue. All membrane-localized enzymes are coloured dark green in the image. First, dihydroxyacetone phosphate (or glycerone phosphate) from glycolysis is used by the cytosolic enzyme glycerol-3-phosphate dehydrogenase [NAD(+)] to synthesize sn-glycerol 3-phosphate. Second, the mitochondrial outer membrane enzyme glycerol-3-phosphate acyltransferase esterifies an acyl-group to the sn-1 position of sn-glycerol 3-phosphate to form 1-acyl-sn-glycerol 3-phosphate (lysophosphatidic acid or LPA). The next three steps are localized to the endoplasmic reticulum membrane. The enzyme 1-acyl-sn-glycerol-3-phosphate acyltransferase converts LPA into phosphatidic acid (1,2-diacyl-sn-glycerol 3-phosphate) by esterifying an acyl-group to the sn-2 position of the glycerol backbone. Next, magnesium-dependent phosphatidate phosphatase catalyzes the conversion of phosphatidic acid into diacylglycerol. Last, the enzyme diacylglycerol O-acyltransferase synthesizes triacylglycerol from diacylglycerol and a fatty acyl-CoA.

Pathway: De Novo Triacylglycerol Biosynthesis TG(14:0/16:1(9Z)/24:1(15Z)) (SMP0064034, PW065044)